One subsystem of B_thetaiotaomicron_VPI5482 (cumbof/muODE), a genome-scale metabolic model of an organism or community that the file does not name: 13 reactions and 8 genes.

reaction | equation | compartment | EC | gene rule | PMID
Pyridoxamine-5'-phosphate:oxygen oxidoreductase (deaminating) | H2O + O2 + Pyridoxamine phosphate => H2O2 + NH3 + Pyridoxal phosphate | cytosol | 1.4.3.5 | NC_004663_1_1614 | -
pyridoxine 5'-phosphate oxidase (anaerboic | NAD + Pyridoxine phosphate <=> H+ + NADH + Pyridoxal phosphate | cytosol | 1.4.3.5 | NC_004663_1_1614 | -
Pyridoxamine:oxygen oxidoreductase (deaminating) | H2O + O2 + PM => H2O2 + NH3 + Pyridoxal | cytosol | 1.4.3.5 | NC_004663_1_1614 | -
Pyridoxine:oxygen oxidoreductase (deaminating) | O2 + Pyridoxol => H2O2 + Pyridoxal | cytosol | 1.4.3.5 | NC_004663_1_1614 | -
D-erythrose 4-phosphate:NAD+ oxidoreductase | H2O + NAD + D-Erythrose4-phosphate <=> 2 H+ + NADH + 4-Phosphoerythronate | cytosol | 1.2.1.72 | NC_004663_1_4375 | -
4-phospho-D-erythronate:NAD+ 2-oxidoreductase | NAD + 4-Phosphoerythronate <=> H+ + NADH + 2-Oxo-3-hydroxy-4-phosphobutanoate | cytosol | 1.1.1.290 | NC_004663_1_3446 | -
O-Phospho-4-hydroxy-L-threonine:2-oxoglutarate aminotransferase | 2-Oxoglutarate + 4-(Phosphonooxy)-threonine <=> L-Glutamate + 2-Oxo-3-hydroxy-4-phosphobutanoate | cytosol | 2.6.1.52 | NC_004663_1_1182 | -
3-Phosphoserine:2-oxoglutarate aminotransferase | 2-Oxoglutarate + phosphoserine <=> L-Glutamate + 3-Phosphonooxypyruvate | cytosol | 2.6.1.52 | NC_004663_1_1182 | -
1-Deoxy-D-xylulose-5-phosphate pyruvate-lyase (carboxylating) | Pyruvate + H+ + Glyceraldehyde3-phosphate => CO2 + 1-deoxy-D-xylulose5-phosphate | cytosol | 2.2.1.7 | NC_004663_1_1440 or NC_004663_1_4204 | -
pyridoxine 5'-phosphate synthase | 1-deoxy-D-xylulose5-phosphate + 3-Amino-2-oxopropyl phosphate => H+ + 2 H2O + Phosphate + Pyridoxine phosphate | cytosol | 2.6.99.2 | NC_004663_1_4021 | -
Pyridoxine 5-phosphate:oxygen oxidoreductase (deaminating) | O2 + Pyridoxine phosphate => H2O2 + Pyridoxal phosphate | cytosol | 1.4.3.5 | NC_004663_1_1614 | -
NAD-dependent threonine 4-phosphate dehydrogenase | NAD + 4-(Phosphonooxy)-threonine <=> H+ + NADH + 2-Amino-3-oxo-4-phosphonooxybutyrate | cytosol | 1.1.1.262 | NC_004663_1_4487 | -
4-(phosphonooxy)threonine:NAD oxidoreductase | NAD + 4-(Phosphonooxy)-threonine => CO2 + NADH + 3-Amino-2-oxopropyl phosphate | cytosol | 1.1.1.262 | NC_004663_1_4487 | -

Genes: NC_004663_1_1614, NC_004663_1_4375, NC_004663_1_1182, NC_004663_1_3446, NC_004663_1_1440, NC_004663_1_4204, NC_004663_1_4487, NC_004663_1_4021

Subsystem: pyridoxal 5'-phosphate biosynthesis I